# Chlorocyclohexane and chlorobenzene degradation - Brucella suis VBI22
KEGG pathway bsv00361
Organism: Brucella suis VBI22 (Prokaryotes > Bacteria > Alphaproteobacteria > Brucella)
The steps and any description are KEGG's general ones. This genome's genes are matched to them by orthology.
Class: Metabolism > Xenobiotics biodegradation and metabolism

Reactions:
Chloroacetic acid => Glycolate. Chloroacetic acid + H2O <=> Glycolate + Hydrochloric acid (R05287, EC 3.8.1.2). Catalysed by 2-haloacid dehalogenase: BSVBI22_A0561.
4-Chlorocatechol => 5-Chloro-2-hydroxymuconic semialdehyde. 4-Chlorocatechol + Oxygen <=> 5-Chloro-2-hydroxymuconic semialdehyde (R05406, EC 1.13.11.2). Catalysed by catechol 2,3-dioxygenase: BSVBI22_A0844.
